Cell Envelope Biosynthesis in Bacillus testis SIT10
Subsystem of EMBL GEMs Bacillus testis SIT10, a genome-scale metabolic model of Bacillus testis SIT10. It holds 101 reactions and 33 genes.
The model file names no subsystems; reactions are grouped by the subsystem or pathway that their identifiers have in BiGG, VMH, KEGG or MetaCyc, so a group may be only a fragment of its pathway.

1. 3-oxoacyl-[acyl-carrier-protein] reductase (n-C4:0) (3OAR40), EC 1.1.1.100
   Acetoacetyl-ACP + H+ + Nicotinamide adenine dinucleotide phosphate - reduced <=> (3R)-3-Hydroxyacyl-[acyl-carrier protein] + Nicotinamide adenine dinucleotide phosphate  (cytosol)
   Genes: WP_050614416.1 or WP_050614481.1 or WP_050614843.1 or WP_050615522.1

2. 3-hydroxyacyl-[acyl-carrier-protein] dehydratase (n-C4:0) (3HAD40), EC 4.2.1.58
   (3R)-3-Hydroxyacyl-[acyl-carrier protein] => But-2-enoyl-[acyl-carrier protein] + H2O  (cytosol)

3. Enoyl-[acyl-carrier-protein] reductase (NADH) (n-C4:0) (EAR40x), EC 2.3.1.-
   But-2-enoyl-[acyl-carrier protein] + H+ + Nicotinamide adenine dinucleotide - reduced => Butyryl-ACP (n-C4:0ACP) + Nicotinamide adenine dinucleotide  (cytosol)
   Genes: WP_050615001.1

4. 3-oxoacyl-[acyl-carrier-protein] synthase (n-C6:0) (3OAS60), EC 2.3.1.86
   Butyryl-ACP (n-C4:0ACP) + H+ + Malonyl-[acyl-carrier protein] => 3-Oxohexanoyl-[acyl-carrier protein] + Acyl carrier protein + CO2  (cytosol)
   Genes: WP_050615139.1

5. 3-oxoacyl-[acyl-carrier-protein] reductase (n-C6:0) (3OAR60), EC 2.3.1.86
   3-Oxohexanoyl-[acyl-carrier protein] + H+ + Nicotinamide adenine dinucleotide phosphate - reduced <=> (R)-3-Hydroxyhexanoyl-[acyl-carrier protein] + Nicotinamide adenine dinucleotide phosphate  (cytosol)
   Genes: WP_050614416.1 or WP_050614481.1 or WP_050614843.1 or WP_050615522.1

6. 3-hydroxyacyl-[acyl-carrier-protein] dehydratase (n-C6:0) (3HAD60), EC 4.2.1.59
   (R)-3-Hydroxyhexanoyl-[acyl-carrier protein] => H2O + Trans-Hex-2-enoyl-[acyl-carrier protein]  (cytosol)

7. Enoyl-[acyl-carrier-protein] reductase (NADH) (n-C6:0) (EAR60x), EC 2.3.1.-
   H+ + Nicotinamide adenine dinucleotide - reduced + Trans-Hex-2-enoyl-[acyl-carrier protein] => Hexanoyl-ACP (n-C6:0ACP) + Nicotinamide adenine dinucleotide  (cytosol)
   Genes: WP_050615001.1

8. 3-oxoacyl-[acyl-carrier-protein] synthase (n-C8:0) (3OAS80), EC 2.3.1.86
   H+ + Hexanoyl-ACP (n-C6:0ACP) + Malonyl-[acyl-carrier protein] => 3-Oxooctanoyl-[acyl-carrier protein] + Acyl carrier protein + CO2  (cytosol)
   Genes: WP_050615139.1

9. 3-oxoacyl-[acyl-carrier-protein] reductase (n-C8:0) (3OAR80), EC 2.3.1.86
   3-Oxooctanoyl-[acyl-carrier protein] + H+ + Nicotinamide adenine dinucleotide phosphate - reduced <=> (R)-3-Hydroxyoctanoyl-[acyl-carrier protein] + Nicotinamide adenine dinucleotide phosphate  (cytosol)
   Genes: WP_050614416.1 or WP_050614481.1 or WP_050614843.1 or WP_050615522.1

10. 3-hydroxyacyl-[acyl-carrier-protein] dehydratase (n-C8:0) (3HAD80), EC 4.2.1.59
   (R)-3-Hydroxyoctanoyl-[acyl-carrier protein] => H2O + Trans-Oct-2-enoyl-[acyl-carrier protein]  (cytosol)

11. Enoyl-[acyl-carrier-protein] reductase (NADH) (n-C8:0) (EAR80x), EC 2.3.1.-
   H+ + Nicotinamide adenine dinucleotide - reduced + Trans-Oct-2-enoyl-[acyl-carrier protein] => Nicotinamide adenine dinucleotide + Octanoyl-ACP (n-C8:0ACP)  (cytosol)
   Genes: WP_050615001.1

12. 3-oxoacyl-[acyl-carrier-protein] synthase (n-C10:0) (3OAS100), EC 2.3.1.86
   H+ + Malonyl-[acyl-carrier protein] + Octanoyl-ACP (n-C8:0ACP) => 3-Oxodecanoyl-[acyl-carrier protein] + Acyl carrier protein + CO2  (cytosol)
   Genes: WP_050615139.1

13. 3-oxoacyl-[acyl-carrier-protein] reductase (n-C10:0) (3OAR100), EC 2.3.1.86
   3-Oxodecanoyl-[acyl-carrier protein] + H+ + Nicotinamide adenine dinucleotide phosphate - reduced <=> (R)-3-Hydroxydecanoyl-[acyl-carrier protein] + Nicotinamide adenine dinucleotide phosphate  (cytosol)
   Genes: WP_050614416.1 or WP_050614481.1 or WP_050614843.1 or WP_050615522.1

14. 3-hydroxyacyl-[acyl-carrier-protein] dehydratase (n-C10:0) (3HAD100), EC 4.2.1.59
   (R)-3-Hydroxydecanoyl-[acyl-carrier protein] => H2O + Trans-Dec-2-enoyl-[acyl-carrier protein]  (cytosol)

15. Enoyl-[acyl-carrier-protein] reductase (NADH) (n-C10:0) (EAR100x), EC 2.3.1.-
   H+ + Nicotinamide adenine dinucleotide - reduced + Trans-Dec-2-enoyl-[acyl-carrier protein] => Decanoyl-ACP (n-C10:0ACP) + Nicotinamide adenine dinucleotide  (cytosol)
   Genes: WP_050615001.1

16. 3-oxoacyl-[acyl-carrier-protein] synthase (n-C12:0) (3OAS120), EC 2.3.1.86
   Decanoyl-ACP (n-C10:0ACP) + H+ + Malonyl-[acyl-carrier protein] => 3-Oxododecanoyl-[acyl-carrier protein] + Acyl carrier protein + CO2  (cytosol)
   Genes: WP_050615139.1

17. 3-oxoacyl-[acyl-carrier-protein] reductase (n-C12:0) (3OAR120), EC 2.3.1.86
   3-Oxododecanoyl-[acyl-carrier protein] + H+ + Nicotinamide adenine dinucleotide phosphate - reduced <=> (R)-3-Hydroxydodecanoyl-[acyl-carrier protein] + Nicotinamide adenine dinucleotide phosphate  (cytosol)
   Genes: WP_050614416.1 or WP_050614481.1 or WP_050614843.1 or WP_050615522.1

18. 3-hydroxyacyl-[acyl-carrier-protein] dehydratase (n-C12:0) (3HAD120), EC 4.2.1.59
   (R)-3-Hydroxydodecanoyl-[acyl-carrier protein] => H2O + Trans-Dodec-2-enoyl-[acyl-carrier protein]  (cytosol)

19. Enoyl-[acyl-carrier-protein] reductase (NADH) (n-C12:0) (EAR120x), EC 2.3.1.-
   H+ + Nicotinamide adenine dinucleotide - reduced + Trans-Dodec-2-enoyl-[acyl-carrier protein] => Dodecanoyl-ACP (n-C12:0ACP) + Nicotinamide adenine dinucleotide  (cytosol)
   Genes: WP_050615001.1

20. 3-oxoacyl-[acyl-carrier-protein] synthase (n-C14:0) (3OAS140), EC 2.3.1.86
   Dodecanoyl-ACP (n-C12:0ACP) + H+ + Malonyl-[acyl-carrier protein] => 3-Oxotetradecanoyl-[acyl-carrier protein] + Acyl carrier protein + CO2  (cytosol)
   Genes: WP_050615139.1

21. 3-oxoacyl-[acyl-carrier-protein] reductase (n-C14:0) (3OAR140), EC 2.3.1.86
   3-Oxotetradecanoyl-[acyl-carrier protein] + H+ + Nicotinamide adenine dinucleotide phosphate - reduced <=> (R)-3-Hydroxytetradecanoyl-[acyl-carrier protein] + Nicotinamide adenine dinucleotide phosphate  (cytosol)
   Genes: WP_050614416.1 or WP_050614481.1 or WP_050614843.1 or WP_050615522.1

22. 3-hydroxyacyl-[acyl-carrier-protein] dehydratase (n-C14:0) (3HAD140), EC 4.2.1.59
   (R)-3-Hydroxytetradecanoyl-[acyl-carrier protein] => H2O + Trans-Tetradec-2-enoyl-[acyl-carrier protein]  (cytosol)

23. Enoyl-[acyl-carrier-protein] reductase (NADH) (n-C14:0) (EAR140x), EC 2.3.1.-
   H+ + Nicotinamide adenine dinucleotide - reduced + Trans-Tetradec-2-enoyl-[acyl-carrier protein] => Myristoyl-ACP (n-C14:0ACP) + Nicotinamide adenine dinucleotide  (cytosol)
   Genes: WP_050615001.1

24. 3-oxoacyl-[acyl-carrier-protein] synthase (n-C16:0) (3OAS160), EC 2.3.1.86
   H+ + Malonyl-[acyl-carrier protein] + Myristoyl-ACP (n-C14:0ACP) => 3-Oxohexadecanoyl-[acyl-carrier protein] + Acyl carrier protein + CO2  (cytosol)
   Genes: WP_050615139.1

25. 3-oxoacyl-[acyl-carrier-protein] reductase (n-C16:0) (3OAR160), EC 2.3.1.86
   3-Oxohexadecanoyl-[acyl-carrier protein] + H+ + Nicotinamide adenine dinucleotide phosphate - reduced <=> R-3-hydroxypalmitoyl-[acyl-carrier protein] + Nicotinamide adenine dinucleotide phosphate  (cytosol)
   Genes: WP_050614416.1 or WP_050614481.1 or WP_050614843.1 or WP_050615522.1

26. 3-hydroxyacyl-[acyl-carrier-protein] dehydratase (n-C16:0) (3HAD160), EC 4.2.1.59
   R-3-hydroxypalmitoyl-[acyl-carrier protein] => H2O + Trans-Hexadec-2-enoyl-[acyl-carrier protein]  (cytosol)

27. Enoyl-[acyl-carrier-protein] reductase (NADH) (n-C16:0) (EAR160x), EC 1.3.1.9
   H+ + Nicotinamide adenine dinucleotide - reduced + Trans-Hexadec-2-enoyl-[acyl-carrier protein] => Nicotinamide adenine dinucleotide + Palmitoyl-ACP (n-C16:0ACP)  (cytosol)
   Genes: WP_050615001.1

28. 3-oxoacyl-[acyl-carrier-protein] synthase (n-C18:0) (3OAS180), EC 2.3.1.41
   H+ + Malonyl-[acyl-carrier protein] + Palmitoyl-ACP (n-C16:0ACP) => 3-Oxooctadecanoyl-[acyl-carrier protein] + Acyl carrier protein + CO2  (cytosol)
   Genes: WP_050615139.1

29. 3-oxoacyl-[acyl-carrier-protein] reductase (n-C18:0) (3OAR180), EC 1.1.1.100
   3-Oxooctadecanoyl-[acyl-carrier protein] + H+ + Nicotinamide adenine dinucleotide phosphate - reduced <=> (R)-3-Hydroxyoctadecanoyl-[acyl-carrier protein] + Nicotinamide adenine dinucleotide phosphate  (cytosol)
   Genes: WP_050614416.1 or WP_050614481.1 or WP_050614843.1 or WP_050615522.1

30. 3-hydroxyacyl-[acyl-carrier-protein] dehydratase (n-C18:0) (3HAD180), EC 4.2.1.61
   (R)-3-Hydroxyoctadecanoyl-[acyl-carrier protein] => H2O + Trans-octadec-2-enoyl-[acyl-carrier protein]  (cytosol)

31. Enoyl-[acyl-carrier-protein] reductase (NADH) (n-C18:0) (EAR180x), EC 1.3.1.9
   H+ + Nicotinamide adenine dinucleotide - reduced + Trans-octadec-2-enoyl-[acyl-carrier protein] => Nicotinamide adenine dinucleotide + Octadecanoyl-ACP (n-C18:0ACP)  (cytosol)
   Genes: WP_050615001.1

32. Acyl-[acyl-carrier-protein] synthetase (n-C14:0) (AACPS1), EC 6.2.1.20
   Acyl carrier protein + ATP + Tetradecanoate (n-C14:0) => AMP + Myristoyl-ACP (n-C14:0ACP) + Diphosphate  (cytosol)
   Genes: WP_050613722.1

33. Acyl-[acyl-carrier-protein] synthetase  (n-C16:0) (AACPS3), EC 6.2.1.20
   Acyl carrier protein + ATP + Hexadecanoate (n-C16:0) => AMP + Palmitoyl-ACP (n-C16:0ACP) + Diphosphate  (cytosol)
   Genes: WP_050613722.1

34. Acyl-[acyl-carrier-protein] synthetase  (n-C16:1) (AACPS4)
   Acyl carrier protein + ATP + Hexadecenoate (n-C16:1) => AMP + Cis-hexadec-9-enoyl-[acyl-carrier protein] (n-C16:1) + Diphosphate  (cytosol)
   Genes: WP_050613722.1

35. 3-oxoacyl-[acyl-carrier-protein] synthase (n-C18:1) (3OAS181), EC 2.3.1.179
   H+ + Cis-hexadec-9-enoyl-[acyl-carrier protein] (n-C16:1) + Malonyl-[acyl-carrier protein] => 3-oxo-cis-vacc-11-enoyl-[acyl-carrier protein] + Acyl carrier protein + CO2  (cytosol)
   Genes: WP_050615139.1

36. 3-oxoacyl-[acyl-carrier-protein] reductase (n-C18:1) (3OAR181), EC 1.1.1.100
   3-oxo-cis-vacc-11-enoyl-[acyl-carrier protein] + H+ + Nicotinamide adenine dinucleotide phosphate - reduced => (R)-3-hydroxy-cis-vacc-11-enoyl-[acyl-carrier protein] + Nicotinamide adenine dinucleotide phosphate  (cytosol)
   Genes: WP_050614416.1 or WP_050614481.1 or WP_050614843.1 or WP_050615522.1

37. 3-hydroxyacyl-[acyl-carrier-protein] dehydratase (n-C18:1) (3HAD181), EC 4.2.1.61
   (R)-3-hydroxy-cis-vacc-11-enoyl-[acyl-carrier protein] => H2O + Trans-3-cis-11-vacceoyl-[acyl-carrier protein]  (cytosol)

38. Enoyl-[acyl-carrier-protein] reductase (NADH) (n-C18:1) (EAR181x), EC 1.3.1.9
   H+ + Nicotinamide adenine dinucleotide - reduced + Trans-3-cis-11-vacceoyl-[acyl-carrier protein] => Nicotinamide adenine dinucleotide + Cis-octadec-11-enoyl-[acyl-carrier protein] (n-C18:1)  (cytosol)
   Genes: WP_050615001.1

39. Acyl-[acyl-carrier-protein] synthetase  (n-C18:1) (AACPS5)
   Acyl carrier protein + ATP + Octadecenoate (n-C18:1) => AMP + Cis-octadec-11-enoyl-[acyl-carrier protein] (n-C18:1) + Diphosphate  (cytosol)
   Genes: WP_050613722.1

40. Acyl-[acyl-carrier-protein] synthetase  (n-C18:0) (AACPS6), EC 6.2.1.20
   Acyl carrier protein + ATP + Octadecanoate (n-C18:0) => AMP + Octadecanoyl-ACP (n-C18:0ACP) + Diphosphate  (cytosol)
   Genes: WP_050613722.1

41. Acyl-[acyl-carrier-protein] synthetase  (n-C12:0) (AACPS7), EC 6.2.1.
   Acyl carrier protein + ATP + Dodecanoate (n-C12:0) => AMP + Dodecanoyl-ACP (n-C12:0ACP) + Diphosphate  (cytosol)
   Genes: WP_050613722.1

42. Acyl-[acyl-carrier-protein] synthetase  (n-C10:0) (AACPS8), EC 6.2.1.20
   Acyl carrier protein + ATP + Decanoate (n-C10:0) => AMP + Decanoyl-ACP (n-C10:0ACP) + Diphosphate  (cytosol)
   Genes: WP_050613722.1

43. Trans-2-decenoyl-ACP isomerase (T2DECAI)
   Trans-Dec-2-enoyl-[acyl-carrier protein] <=> Cis-dec-3-enoyl-[acyl-carrier protein] (n-C10:1)  (cytosol)

44. 3-oxoacyl-[acyl-carrier-protein] synthase (n-C12:1) (3OAS121), EC 2.3.1.41
   Cis-dec-3-enoyl-[acyl-carrier protein] (n-C10:1) + H+ + Malonyl-[acyl-carrier protein] => 3-oxo-cis-dodec-5-enoyl-[acyl-carrier protein] + Acyl carrier protein + CO2  (cytosol)
   Genes: WP_050615139.1

45. 3-oxoacyl-[acyl-carrier-protein] reductase (n-C12:1) (3OAR121), EC 1.1.1.100
   3-oxo-cis-dodec-5-enoyl-[acyl-carrier protein] + H+ + Nicotinamide adenine dinucleotide phosphate - reduced => (R)-3-hydroxy-cis-dodec-5-enoyl-[acyl-carrier protein] + Nicotinamide adenine dinucleotide phosphate  (cytosol)
   Genes: WP_050614416.1 or WP_050614481.1 or WP_050614843.1 or WP_050615522.1

46. 3-hydroxyacyl-[acyl-carrier-protein] dehydratase (n-C12:1) (3HAD121), EC 4.2.1.61
   (R)-3-hydroxy-cis-dodec-5-enoyl-[acyl-carrier protein] => H2O + Trans-3-cis-5-dodecenoyl-[acyl-carrier protein]  (cytosol)

47. Enoyl-[acyl-carrier-protein] reductase (NADH) (n-C12:1) (EAR121x), EC 1.3.1.9
   H+ + Nicotinamide adenine dinucleotide - reduced + Trans-3-cis-5-dodecenoyl-[acyl-carrier protein] => Cis-dodec-5-enoyl-[acyl-carrier protein] (n-C12:1) + Nicotinamide adenine dinucleotide  (cytosol)
   Genes: WP_050615001.1

48. 3-oxoacyl-[acyl-carrier-protein] synthase (n-C14:1) (3OAS141), EC 2.3.1.41
   Cis-dodec-5-enoyl-[acyl-carrier protein] (n-C12:1) + H+ + Malonyl-[acyl-carrier protein] => 3-oxo-cis-myristol-7-eoyl-[acyl-carrier protein] + Acyl carrier protein + CO2  (cytosol)
   Genes: WP_050615139.1

49. 3-oxoacyl-[acyl-carrier-protein] reductase (n-C14:1) (3OAR141), EC 1.1.1.100
   3-oxo-cis-myristol-7-eoyl-[acyl-carrier protein] + H+ + Nicotinamide adenine dinucleotide phosphate - reduced => (R)-3-hydroxy-cis-myristol-7-eoyl-[acyl-carrier protein] + Nicotinamide adenine dinucleotide phosphate  (cytosol)
   Genes: WP_050614416.1 or WP_050614481.1 or WP_050614843.1 or WP_050615522.1

50. 3-hydroxyacyl-[acyl-carrier-protein] dehydratase (n-C14:1) (3HAD141), EC 4.2.1.61
   (R)-3-hydroxy-cis-myristol-7-eoyl-[acyl-carrier protein] => H2O + Trans-3-cis-7-myristoleoyl-[acyl-carrier protein]  (cytosol)

51. Enoyl-[acyl-carrier-protein] reductase (NADH) (n-C14:1) (EAR141x), EC 1.3.1.9
   H+ + Nicotinamide adenine dinucleotide - reduced + Trans-3-cis-7-myristoleoyl-[acyl-carrier protein] => Nicotinamide adenine dinucleotide + Cis-tetradec-7-enoyl-[acyl-carrier protein] (n-C14:1)  (cytosol)
   Genes: WP_050615001.1

52. 3-oxoacyl-[acyl-carrier-protein] synthase (n-C16:1) (3OAS161), EC 2.3.1.41
   H+ + Malonyl-[acyl-carrier protein] + Cis-tetradec-7-enoyl-[acyl-carrier protein] (n-C14:1) => 3-oxo-cis-palm-9-eoyl-[acyl-carrier protein] + Acyl carrier protein + CO2  (cytosol)
   Genes: WP_050615139.1

53. 3-oxoacyl-[acyl-carrier-protein] reductase (n-C16:1) (3OAR161), EC 1.1.1.100
   3-oxo-cis-palm-9-eoyl-[acyl-carrier protein] + H+ + Nicotinamide adenine dinucleotide phosphate - reduced => (R)-3-hydroxy-cis-palm-9-eoyl-[acyl-carrier protein] + Nicotinamide adenine dinucleotide phosphate  (cytosol)
   Genes: WP_050614416.1 or WP_050614481.1 or WP_050614843.1 or WP_050615522.1

54. 3-hydroxyacyl-[acyl-carrier-protein] dehydratase (n-C16:1) (3HAD161), EC 4.2.1.61
   (R)-3-hydroxy-cis-palm-9-eoyl-[acyl-carrier protein] => H2O + Trans-3-cis-9-palmitoleoyl-[acyl-carrier protein]  (cytosol)

55. Enoyl-[acyl-carrier-protein] reductase (NADH) (n-C16:1) (EAR161x), EC 1.3.1.9
   H+ + Nicotinamide adenine dinucleotide - reduced + Trans-3-cis-9-palmitoleoyl-[acyl-carrier protein] => Cis-hexadec-9-enoyl-[acyl-carrier protein] (n-C16:1) + Nicotinamide adenine dinucleotide  (cytosol)
   Genes: WP_050615001.1

56. D-alanine-D-alanine ligase (reversible) (ALAALAr), EC 6.3.2.4
   2 D-Alanine + ATP <=> ADP + D-Alanyl-D-alanine + H+ + Phosphate  (cytosol)
   Genes: WP_050613766.1

57. UDP-N-acetylmuramoyl-L-alanyl-D-glutamyl-meso-2,6-diaminopimeloyl-D-alanyl-D-alanine synthetase (UGMDDS), EC 6.3.2.10
   D-Alanyl-D-alanine + ATP + UDP-N-acetylmuramoyl-L-alanyl-D-gamma-glutamyl-meso-2,6-diaminopimelate => ADP + H+ + Phosphate + UDP-N-acetylmuramoyl-L-alanyl-D-glutamyl-meso-2,6-diaminopimeloyl-D-alanyl-D-alanine  (cytosol)
   Genes: WP_050613767.1

58. Phospho-N-acetylmuramoyl-pentapeptide-transferase (meso-2,6-diaminopimelate) (PAPPT3), EC 2.7.8.13
   Undecaprenyl phosphate + UDP-N-acetylmuramoyl-L-alanyl-D-glutamyl-meso-2,6-diaminopimeloyl-D-alanyl-D-alanine => Undecaprenyl-diphospho-N-acetylmuramoyl-L-alanyl-D-glutamyl-meso-2,6-diaminopimeloyl-D-alanyl-D-alanine + UMP  (cytosol)
   Genes: WP_050614689.1

59. UDP-N-acetylglucosamine-N-acetylmuramyl-(pentapeptide)pyrophosphoryl-undecaprenol N-acetylglucosamine transferase (UAGPT3), EC 2.4.1.227
   UDP-N-acetyl-D-glucosamine + Undecaprenyl-diphospho-N-acetylmuramoyl-L-alanyl-D-glutamyl-meso-2,6-diaminopimeloyl-D-alanyl-D-alanine => H+ + Undecaprenyl-diphospho-N-acetylmuramoyl-(N-acetylglucosamine)-L-ala-D-glu-meso-2,6-diaminopimeloyl-D-ala-D-ala + UDP  (cytosol)
   Genes: WP_050614692.1

60. Fatty-acid-CoA ligase (decanoate transport via vectoral Co-A coupling) (FACOAL100t2pp)
   ATP [cytosol] + Coenzyme A [cytosol] + Decanoate (n-C10:0) [periplasm] + H+ [periplasm] => AMP [cytosol] + Decanoyl-CoA (n-C10:0CoA) [cytosol] + H+ [cytosol] + Diphosphate [cytosol]
   Genes: WP_050613861.1 or WP_050614917.1 or WP_050616120.1

61. Fatty-acid-CoA thioesterase (decanoate) (FACOAE100), EC 3.1.2.2
   Decanoyl-CoA (n-C10:0CoA) + H2O => Coenzyme A + Decanoate (n-C10:0) + H+  (cytosol)

62. Fatty-acid-CoA ligase (dodecanoate transport via vectoral Co-A coupling) (FACOAL120t2pp)
   ATP [cytosol] + Coenzyme A [cytosol] + Dodecanoate (n-C12:0) [periplasm] + H+ [periplasm] => AMP [cytosol] + Dodecanoyl-CoA (n-C12:0CoA) [cytosol] + H+ [cytosol] + Diphosphate [cytosol]
   Genes: WP_050613861.1 or WP_050614917.1 or WP_050616120.1

63. Fatty-acid-CoA ligase (tetradecanoate transport via vectoral Co-A coupling) (FACOAL140t2pp)
   ATP [cytosol] + Coenzyme A [cytosol] + H+ [periplasm] + Tetradecanoate (n-C14:0) [periplasm] => AMP [cytosol] + H+ [cytosol] + Diphosphate [cytosol] + Tetradecanoyl-CoA (n-C14:0CoA) [cytosol]
   Genes: WP_050613861.1 or WP_050614917.1 or WP_050616120.1

64. Fatty-acid-CoA thioesterase (tetradecanoate) (FACOAE140), EC 3.1.2.2
   H2O + Tetradecanoyl-CoA (n-C14:0CoA) => Coenzyme A + H+ + Tetradecanoate (n-C14:0)  (cytosol)
   Genes: WP_050615041.1

65. Fatty-acid-CoA ligase (tetradecenoate transport via vectoral Co-A coupling) (FACOAL141t2pp)
   ATP [cytosol] + Coenzyme A [cytosol] + H+ [periplasm] + Tetradecenoate (n-C14:1) [periplasm] => AMP [cytosol] + H+ [cytosol] + Diphosphate [cytosol] + Tetradecenoyl-CoA (n-C14:1CoA) [cytosol]
   Genes: WP_050613861.1 or WP_050614917.1 or WP_050616120.1

66. Fatty-acid-CoA thioesterase (tetradecenoate) (FACOAE141)
   H2O + Tetradecenoyl-CoA (n-C14:1CoA) => Coenzyme A + H+ + Tetradecenoate (n-C14:1)  (cytosol)

67. Fatty-acid-CoA ligase (hexadecanoate transport via vectoral Co-A coupling) (FACOAL160t2pp)
   ATP [cytosol] + Coenzyme A [cytosol] + H+ [periplasm] + Hexadecanoate (n-C16:0) [periplasm] => AMP [cytosol] + H+ [cytosol] + Palmitoyl-CoA (n-C16:0CoA) [cytosol] + Diphosphate [cytosol]
   Genes: WP_050613861.1 or WP_050614917.1 or WP_050616120.1

68. Fatty-acid-CoA thioesterase (hexadecanoate) (FACOAE160), EC 3.1.2.22
   H2O + Palmitoyl-CoA (n-C16:0CoA) => Coenzyme A + H+ + Hexadecanoate (n-C16:0)  (cytosol)
   Genes: WP_050615041.1

69. Fatty-acid-CoA ligase (hexadecenoate transport via vectoral Co-A coupling) (FACOAL161t2pp)
   ATP [cytosol] + Coenzyme A [cytosol] + H+ [periplasm] + Hexadecenoate (n-C16:1) [periplasm] => AMP [cytosol] + H+ [cytosol] + Hexadecenoyl-CoA (n-C16:1CoA) [cytosol] + Diphosphate [cytosol]
   Genes: WP_050613861.1 or WP_050614917.1 or WP_050616120.1

70. Fatty-acid-CoA thioesterase (hexadecenoate) (FACOAE161)
   H2O + Hexadecenoyl-CoA (n-C16:1CoA) => Coenzyme A + H+ + Hexadecenoate (n-C16:1)  (cytosol)
   Genes: WP_050615041.1

71. Fatty-acid-CoA ligase (octadecanoate transport via vectoral Co-A coupling) (FACOAL180t2pp)
   ATP [cytosol] + Coenzyme A [cytosol] + H+ [periplasm] + Octadecanoate (n-C18:0) [periplasm] => AMP [cytosol] + H+ [cytosol] + Diphosphate [cytosol] + Stearoyl-CoA (n-C18:0CoA) [cytosol]
   Genes: WP_050613861.1 or WP_050614917.1 or WP_050616120.1

72. Fatty-acid-CoA ligase (octadecenoate transport via vectoral Co-A coupling) (FACOAL181t2pp)
   ATP [cytosol] + Coenzyme A [cytosol] + H+ [periplasm] + Octadecenoate (n-C18:1) [periplasm] => AMP [cytosol] + H+ [cytosol] + Octadecenoyl-CoA (n-C18:1CoA) [cytosol] + Diphosphate [cytosol]
   Genes: WP_050613861.1 or WP_050614917.1 or WP_050616120.1

73. Fatty-acid-CoA ligase (hexanoate transport via vectoral Co-A coupling) (FACOAL60t2pp)
   ATP [cytosol] + Coenzyme A [cytosol] + H+ [periplasm] + Hexanoate (n-C6:0) [periplasm] => AMP [cytosol] + H+ [cytosol] + Hexanoyl-CoA (n-C6:0CoA) [cytosol] + Diphosphate [cytosol]
   Genes: WP_050613861.1 or WP_050614917.1 or WP_050616120.1

74. Fatty-acid-CoA ligase (octanoate transport via vectoral Co-A coupling) (FACOAL80t2pp)
   ATP [cytosol] + Coenzyme A [cytosol] + H+ [periplasm] + Octanoate (n-C8:0) [periplasm] => AMP [cytosol] + H+ [cytosol] + Octanoyl-CoA (n-C8:0CoA) [cytosol] + Diphosphate [cytosol]
   Genes: WP_050613861.1 or WP_050614917.1 or WP_050616120.1

75. Fatty-acid-CoA thioesterase (octanoate) (FACOAE80)
   H2O + Octanoyl-CoA (n-C8:0CoA) => Coenzyme A + H+ + Octanoate (n-C8:0)  (cytosol)

76. Glucosamine-1-phosphate N-acetyltransferase (G1PACT), EC 2.3.1.157
   Acetyl-CoA + D-Glucosamine 1-phosphate => N-Acetyl-D-glucosamine 1-phosphate + Coenzyme A + H+  (cytosol)
   Genes: WP_050613569.1

77. UDP-N-acetylglucosamine diphosphorylase (UAGDP), EC 2.7.7.23
   N-Acetyl-D-glucosamine 1-phosphate + H+ + UTP => Diphosphate + UDP-N-acetyl-D-glucosamine  (cytosol)
   Genes: WP_050613569.1

78. UDP-N-acetylglucosamine 1-carboxyvinyltransferase (UAGCVT), EC 2.5.1.7
   Phosphoenolpyruvate + UDP-N-acetyl-D-glucosamine => Phosphate + UDP-N-acetyl-3-O-(1-carboxyvinyl)-D-glucosamine  (cytosol)
   Genes: WP_050616566.1 or WP_050616616.1

79. UDP-N-acetylenolpyruvoylglucosamine reductase (UAPGR), EC 1.3.1.98
   H+ + Nicotinamide adenine dinucleotide phosphate - reduced + UDP-N-acetyl-3-O-(1-carboxyvinyl)-D-glucosamine => Nicotinamide adenine dinucleotide phosphate + UDP-N-acetylmuramate  (cytosol)
   Genes: WP_050614682.1

80. UDP-N-acetylmuramoyl-L-alanine synthetase (UAMAS), EC 6.3.2.8
   L-Alanine + ATP + UDP-N-acetylmuramate => ADP + H+ + Phosphate + UDP-N-acetylmuramoyl-L-alanine  (cytosol)
   Genes: WP_050616083.1

81. UDP-N-acetylmuramoyl-L-alanyl-D-glutamate synthetase (UAMAGS), EC 6.3.2.9
   ATP + D-Glutamate + UDP-N-acetylmuramoyl-L-alanine => ADP + H+ + Phosphate + UDP-N-acetylmuramoyl-L-alanyl-D-glutamate  (cytosol)
   Genes: WP_050614690.1

82. UDP-N-acetylmuramoyl-L-alanyl-D-glutamyl-meso-2,6-diaminopimelate synthetase (UAAGDS), EC 6.3.2.13
   Meso-2,6-Diaminoheptanedioate + ATP + UDP-N-acetylmuramoyl-L-alanyl-D-glutamate => ADP + H+ + Phosphate + UDP-N-acetylmuramoyl-L-alanyl-D-gamma-glutamyl-meso-2,6-diaminopimelate  (cytosol)
   Genes: WP_050614688.1

83. UTP-glucose-1-phosphate uridylyltransferase (irreversible) (GALUi), EC 2.7.7.9
   D-Glucose 1-phosphate + H+ + UTP => Diphosphate + UDPglucose  (cytosol)
   Genes: WP_050614494.1

84. Glutamine-fructose-6-phosphate transaminase (GF6PTA), EC 2.6.1.16
   D-Fructose 6-phosphate + L-Glutamine => D-Glucosamine 6-phosphate + L-Glutamate  (cytosol)
   Genes: WP_050613692.1

85. Phosphoglucosamine mutase (PGAMT), EC 5.4.2.10
   D-Glucosamine 1-phosphate <=> D-Glucosamine 6-phosphate  (cytosol)
   Genes: WP_050613690.1

86. Glutamate racemase (GLUR), EC 5.1.1.3
   D-Glutamate <=> L-Glutamate  (cytosol)
   Genes: WP_050615978.1

87. Murein D,D-carboxypeptidase (murein5p3p) (periplasm) (MDDCP5ex), EC 3.4.16.4
   H2O + Two linked disacharide pentapeptide and tripeptide murein units (uncrosslinked, middle of chain) => D-Alanine + Two linked disacharide tetrapeptide and tripeptide murein units (uncrosslinked, middle of chain)  (extracellular space)
   Genes: WP_050615627.1

88. Myo-inositol 1-phosphatase (MI1PP), EC 3.1.3.25
   H2O + 1D-myo-Inositol 1-phosphate => Myo-Inositol + Phosphate  (cytosol)
   Genes: WP_050614642.1

89. Murein polymerizing transglycosylase (MPTGex)
   2 Undecaprenyl-diphospho-N-acetylmuramoyl-(N-acetylglucosamine)-L-ala-D-glu-meso-2,6-diaminopimeloyl-D-ala-D-ala => 2 H+ + Two linked disacharide pentapeptide murein units (uncrosslinked, middle of chain) + 2 Undecaprenyl diphosphate  (extracellular space)
   Genes: WP_069203025.1

90. Murein crosslinking transpeptidase 1A:(A2pm->D-ala) (periplasm) (MCTP1Aex)
   Two linked disacharide pentapeptide murein units (uncrosslinked, middle of chain) => D-Alanine + Two disacharide linked murein units, pentapeptide crosslinked tetrapeptide (A2pm->D-ala) (middle of chain)  (extracellular space)
   Genes: WP_069203025.1

91. Murein D,D-carboxypeptidase (murein5px4p) (periplasm) (MDDCP1ex), EC 3.4.16.4
   H2O + Two disacharide linked murein units, pentapeptide crosslinked tetrapeptide (A2pm->D-ala) (middle of chain) => D-Alanine + Two disacharide linked murein units, tetrapeptide corsslinked tetrapeptide (A2pm->D-ala) (middle of chain)  (extracellular space)
   Genes: WP_050615627.1

92. Murein crosslinking transpeptidase 1B:(A2pm->A2pm) (periplasm) (MCTP1Bex)
   Two linked disacharide pentapeptide murein units (uncrosslinked, middle of chain) => D-Alanyl-D-alanine + Two disacharide linked murein units, pentapeptide corsslinked tripeptide (A2pm->A2pm) (middle of chain)  (extracellular space)
   Genes: WP_069203025.1

93. Murein D,D-carboxypeptidase (murein5p5p) (periplasm) (MDDCP3ex), EC 3.4.16.4
   H2O + Two linked disacharide pentapeptide murein units (uncrosslinked, middle of chain) => D-Alanine + Two linked disacharide pentapeptide and tetrapeptide murein units (uncrosslinked, middle of chain)  (extracellular space)
   Genes: WP_050615627.1

94. Murein D,D-carboxypeptidase (murein5p4p) (periplasm) (MDDCP4ex), EC 3.4.16.4
   H2O + Two linked disacharide pentapeptide and tetrapeptide murein units (uncrosslinked, middle of chain) => D-Alanine + Two linked disacharide tetrapeptide murein units (uncrosslinked, middle of chain)  (extracellular space)
   Genes: WP_050615627.1

95. Murein polymerizing transglycosylase 2 (three linked units) (MPTG2ex)
   Two linked disacharide pentapeptide murein units (uncrosslinked, middle of chain) + Undecaprenyl-diphospho-N-acetylmuramoyl-(N-acetylglucosamine)-L-ala-D-glu-meso-2,6-diaminopimeloyl-D-ala-D-ala => H+ + Three linked disacharide pentapeptide murein units (uncrosslinked, middle of chain) + Undecaprenyl diphosphate  (extracellular space)
   Genes: WP_069203025.1

96. Murein crosslinking transpeptidase 1A:(A2pm->D-ala) (periplasm) (MCTP2Aex)
   Three linked disacharide pentapeptide murein units (uncrosslinked, middle of chain) => 2 D-Alanine + Three disacharide linked murein units (pentapeptide crosslinked tetrapeptide (A2pm->D-ala) tetrapeptide corsslinked tetrapeptide (A2pm->D-ala)) (middle of chain)  (extracellular space)
   Genes: WP_069203025.1

97. Murein D,D-carboxypeptidase (murein5px4px4p) (periplasm) (MDDCP2ex), EC 3.4.16.4
   H2O + Three disacharide linked murein units (pentapeptide crosslinked tetrapeptide (A2pm->D-ala) tetrapeptide corsslinked tetrapeptide (A2pm->D-ala)) (middle of chain) => D-Alanine + Three disacharide linked murein units (tetrapeptide crosslinked tetrapeptide (A2pm->D-ala) & tetrapeptide corsslinked tetrapeptide (A2pm->D-ala)) (middle of chain)  (extracellular space)
   Genes: WP_050615627.1

98. Undecaprenyl-diphosphatase (periplasm) (UDCPDPex)
   H2O + Undecaprenyl diphosphate => H+ + Phosphate + Undecaprenyl phosphate  (extracellular space)
   Genes: WP_050614207.1

99. Undecaprenyl-diphosphatase (UDCPDP)
   H2O + Undecaprenyl diphosphate => H+ + Phosphate + Undecaprenyl phosphate  (cytosol)
   Genes: WP_050614207.1 or WP_050614302.1 or WP_050614535.1

100. GDP-mannose phyrophosphatase (GDPMNP), EC 3.6.1.21
   GDP-D-mannose + H2O => GMP + 2 H+ + D-Mannose 1-phosphate  (cytosol)

101. Mannose-1-phosphate guanylyltransferase (GDP) (MAN1PT2), EC 2.7.7.22
   GDP + H+ + D-Mannose 1-phosphate => GDP-D-mannose + Phosphate  (cytosol)
   Genes: WP_050614504.1

Genes: WP_050614416.1, WP_050614481.1, WP_050614843.1, WP_050615522.1, WP_050615139.1, WP_050613722.1, WP_050613766.1, WP_050615001.1, WP_050615041.1, WP_050613861.1, WP_050614917.1, WP_050616120.1, WP_050613569.1, WP_050614494.1, WP_050613692.1, WP_050615978.1, WP_050614504.1, WP_069203025.1, WP_050615627.1, WP_050614642.1, WP_050614689.1, WP_050613690.1, WP_050614688.1, WP_050616566.1, WP_050616616.1, WP_050614692.1, WP_050614690.1, WP_050616083.1, WP_050614682.1, WP_050614207.1, WP_050614302.1, WP_050614535.1, WP_050613767.1